# Cardiolipin Biosynthesis CL(i-12:0/18:2(9Z,11Z)/a-21:0/i-12:0) (SMP0049200, PW050108)

Organism: Homo sapiens
Category: Disease

## Description
Cardiolipin (CL) is an important component of the inner mitochondrial membrane where it constitutes about 20% of the total lipid composition. It is essential for the optimal function of numerous enzymes that are involved in mitochondrial energy metabolism. (Wikipedia) Cardiolipin biosynthesis occurs mainly in the mitochondria, but there also exists an alternative synthesis route for CDP-diacylglycerol that takes place in the endoplasmic reticulum. This second route may supplement this pathway. All membrane-localized enzymes are coloured dark green in the image. First, dihydroxyacetone phosphate (or glycerone phosphate) from glycolysis is used by the cytosolic enzyme glycerol-3-phosphate dehydrogenase [NAD(+)] to synthesize sn-glycerol 3-phosphate. Second, the mitochondrial outer membrane enzyme glycerol-3-phosphate acyltransferase esterifies an acyl-group to the sn-1 position of sn-glycerol 3-phosphate to form 1-acyl-sn-glycerol 3-phosphate (lysophosphatidic acid or LPA). Third, the enzyme 1-acyl-sn-glycerol-3-phosphate acyltransferase converts LPA into phosphatidic acid (PA or 1,2-diacyl-sn-glycerol 3-phosphate) by esterifying an acyl-group to the sn-2 position of the glycerol backbone. PA is then transferred to the inner mitochondrial membrane to continue cardiolipin synthesis. Fourth, magnesium-dependent phosphatidate cytidylyltransferase catalyzes the conversion of PA into CDP-diacylglycerol. Fifth, CDP-diacylglycerol--glycerol-3-phosphate 3-phosphatidyltransferase synthesizes phosphatidylglycerophosphate (PGP). Sixth, phosphatidylglycerophosphatase and protein-tyrosine phosphatase dephosphorylates PGP to form phosphatidylglycerol (PG). Last, cardiolipin synthase catalyzes the synthesis of cardiolipin by transferring a phosphatidyl group from a second CDP-diacylglycerol to PG. It requires a divalent metal cation cofactor. Newly synthesized cardiolipins undergo remodeling, a process carried out by the enzyme tafazzin. A mutated tafazzin gene disrupts this post-synthetic remodeling and causes Barth syndrome (BTHS), an X-linked human disease (PMID: 16973164). BTHS patients seem to lack acyl specificity and consequently, many potential cardiolipin species can exist (PMID: 16226238).

## Reactions and transport
1. NADH + Dihydroxyacetone phosphate + Hydrogen Ion => NAD + Glycerol 3-phosphate; catalyst: Glycerol-3-phosphate dehydrogenase [NAD(+)], cytoplasmic (GPD1)
2. Isododecanoyl-CoA + Glycerol 3-phosphate => Coenzyme A + LPA(i-12:0/0:0); catalyst: Glycerol-3-phosphate acyltransferase 1, mitochondrial (GPAM)
3. LPA(i-12:0/0:0) + (9Z,11Z)-Octadecadienoyl-CoA => Coenzyme A + PA(i-12:0/18:2(9Z,11Z)); catalyst: 1-acyl-sn-glycerol-3-phosphate acyltransferase epsilon (AGPAT5)
4. Cytidine triphosphate + PA(i-12:0/18:2(9Z,11Z)) => CDP-DG(i-12:0/18:2(9Z,11Z)) + Pyrophosphate; catalyst: Phosphatidate cytidylyltransferase 2 (CDS2); EC 2.7.7.41
5. CDP-DG(i-12:0/18:2(9Z,11Z)) + Glycerol 3-phosphate => Cytidine monophosphate + PGP(i-12:0/18:2(9Z,11Z)); catalyst: CDP-diacylglycerol--glycerol-3-phosphate 3-phosphatidyltransferase, mitochondrial (PGS1); EC 2.7.8.5
6. PGP(i-12:0/18:2(9Z,11Z)) + Water => PG(i-12:0/18:2(9Z,11Z)) + Phosphate; catalyst: Phosphatidylglycerophosphatase and protein-tyrosine phosphatase 1 (PTPMT1)
7. CDP-DG(a-21:0/i-12:0) + PG(i-12:0/18:2(9Z,11Z)) => Cytidine monophosphate + CL(i-12:0/18:2(9Z,11Z)/a-21:0/i-12:0); catalyst: Cardiolipin synthase (CRLS1)

## Linked pathways
Glycolysis via Dihydroxyacetone phosphate

## Proteins
Phosphatidate cytidylyltransferase 2 (CDS2, O95674); Cardiolipin synthase (CRLS1, Q9UJA2); CDP-diacylglycerol--glycerol-3-phosphate 3-phosphatidyltransferase, mitochondrial (PGS1, Q32NB8); Glycerol-3-phosphate acyltransferase 1, mitochondrial (GPAM, Q9HCL2); Glycerol-3-phosphate dehydrogenase [NAD(+)], cytoplasmic (GPD1, P21695); Phosphatidylglycerophosphatase and protein-tyrosine phosphatase 1 (PTPMT1, Q8WUK0); 1-acyl-sn-glycerol-3-phosphate acyltransferase epsilon (AGPAT5, Q9NUQ2)

## Metabolites
(9Z,11Z)-Octadecadienoyl-CoA; CDP-DG(a-21:0/i-12:0); CDP-DG(i-12:0/18:2(9Z,11Z)); CL(i-12:0/18:2(9Z,11Z)/a-21:0/i-12:0); Coenzyme A; Cytidine monophosphate; Cytidine triphosphate; Dihydroxyacetone phosphate; Glycerol 3-phosphate; Hydrogen Ion; Isododecanoyl-CoA; LPA(i-12:0/0:0); NAD; NADH; PA(i-12:0/18:2(9Z,11Z)); PG(i-12:0/18:2(9Z,11Z)); PGP(i-12:0/18:2(9Z,11Z)); Phosphate; Pyrophosphate; Water

## References
PMID 16678169, PMID 21173190, PMID 22409430, PMID 18238778, PMID 16460752, PMID 24549054, PMID 7772607, PMID 14702039, PMID 17974005